Pathway: Epithelial cell signaling in Helicobacter pylori infection - Campylobacter jejuni subsp. jejuni M1
KEGG pathway cjm05120
Organism: Campylobacter jejuni subsp. jejuni M1 (Prokaryotes > Bacteria > Campylobacterota > Campylobacter)
Derived from the reference map by orthology, which does not show that the pathway is active here.
Class: Human Diseases > Infectious disease: bacterial

Two major virulence factors of H. pylori are the vacuolating cytotoxin (VacA) and the cag type-IV secretion system (T4SS) and its translocated effector protein, cytotoxin-associated antigen A (CagA). VacA binds to lipid rafts and glycosylphosphatidylinositol-anchored proteins (GPI-APs) of the target cell membrane. After insertion into the plasma membrane, VacA channels are endocytosed and eventually reach late endosomal compartments, increasing their permeability to anions with enhancement of the electrogenic vacuolar ATPase (v-ATPase) proton pump. In the presence of weak bases, osmotically active acidotropic ions will accumulate in the endosomes. This leads to water influx and vesicle swelling, an essential step in vacuole formation. In addition, it is reported that the VacA cleavage product binds to the tyrosine phosphatase receptor zeta (Ptprz) on epithelial cells and the induced signaling leads to the phosphorylation of the G protein-coupled receptor kinase-interactor 1 (Git1) and induces ulcerogenesis in mice. The other virulence factor cag T4SS mediates the translocation of the effector protein CagA, which is subsequently phosphorylated by a Src kinase. Phosphorylated CagA interacts with the protein tyrosine phosphatase SHP-2, thus stimulating its phosphatase activity. Activated SHP-2 is able to induce MAPK signalling through Ras/Raf-dependent and -independent mechanisms. Deregulation of this pathway by CagA may lead to abnormal proliferation and movement of gastric epithelial cells.

Genes
- CJM1_0683: U32 family peptidase [K08303; EC 3.4.-.-]
